# Cardiolipin Biosynthesis CL(16:0/16:1(9Z)/18:2(9Z,12Z)/20:3(11Z,14Z,17Z)) (SMP0664197)

Organism: Rattus norvegicus
Category: Metabolite Pathway / Metabolic
Propagated by homology from SMP0223683

## Summary
Cardiolipin (CL) is an important component of the inner mitochondrial membrane where it constitutes about 20% of the total lipid composition. It is essential for the optimal function of numerous enzymes that are involved in mitochondrial energy metabolism (Wikipedia). Cardiolipin biosynthesis occurs mainly in the mitochondria, but there also exists an alternative synthesis route for CDP-diacylglycerol that takes place in the endoplasmic reticulum. This second route may supplement this pathway. All membrane-localized enzymes are coloured dark green in the image. First, dihydroxyacetone phosphate (or glycerone phosphate) from glycolysis is used by the cytosolic enzyme glycerol-3-phosphate dehydrogenase [NAD(+)] to synthesize sn-glycerol 3-phosphate. Second, the mitochondrial outer membrane enzyme glycerol-3-phosphate acyltransferase esterifies an acyl-group to the sn-1 position of sn-glycerol 3-phosphate to form 1-acyl-sn-glycerol 3-phosphate (lysophosphatidic acid or LPA). Third, the enzyme 1-acyl-sn-glycerol-3-phosphate acyltransferase converts LPA into phosphatidic acid (PA or 1,2-diacyl-sn-glycerol 3-phosphate) by esterifying an acyl-group to the sn-2 position of the glycerol backbone. PA is then transferred to the inner mitochondrial membrane to continue cardiolipin synthesis. Fourth, magnesium-dependent phosphatidate cytidylyltransferase catalyzes the conversion of PA into CDP-diacylglycerol. Fifth, CDP-diacylglycerol--glycerol-3-phosphate 3-phosphatidyltransferase synthesizes phosphatidylglycerophosphate (PGP). Sixth, phosphatidylglycerophosphatase and protein-tyrosine phosphatase dephosphorylates PGP to form phosphatidylglycerol (PG). Last, cardiolipin synthase catalyzes the synthesis of cardiolipin by transferring a phosphatidyl group from a second CDP-diacylglycerol to PG. It requires a divalent metal cation cofactor.

## References
PMID 15057822, PMID 22673903, PMID 15489334, PMID 15632090